Organism: Homo sapiens
Category: Metabolite Pathway / Metabolic

Description
A triglyceride (TG, triacylglycerol, TAG, or triacylglyceride) is an ester derived from glycerol and three fatty acids. Triglycerides are the main constituents of body fat in humans and other animals, as well as vegetable fat. They are also present in the blood to enable the bidirectional transference of adipose fat and blood glucose from the liver, and are a major component of human skin oils. (Wikipedia) De novo biosynthesis of triglycerides is also known as the phosphatidic acid pathway, and it is mainly associated with the liver and adipose tissue. All membrane-localized enzymes are coloured dark green in the image. First, dihydroxyacetone phosphate (or glycerone phosphate) from glycolysis is used by the cytosolic enzyme glycerol-3-phosphate dehydrogenase [NAD(+)] to synthesize sn-glycerol 3-phosphate. Second, the mitochondrial outer membrane enzyme glycerol-3-phosphate acyltransferase esterifies an acyl-group to the sn-1 position of sn-glycerol 3-phosphate to form 1-acyl-sn-glycerol 3-phosphate (lysophosphatidic acid or LPA). The next three steps are localized to the endoplasmic reticulum membrane. The enzyme 1-acyl-sn-glycerol-3-phosphate acyltransferase converts LPA into phosphatidic acid (1,2-diacyl-sn-glycerol 3-phosphate) by esterifying an acyl-group to the sn-2 position of the glycerol backbone. Next, magnesium-dependent phosphatidate phosphatase catalyzes the conversion of phosphatidic acid into diacylglycerol. Last, the enzyme diacylglycerol O-acyltransferase synthesizes triacylglycerol from diacylglycerol and a fatty acyl-CoA.

Proteins
Glycerol-3-phosphate acyltransferase 1, mitochondrial (GPAM, Q9HCL2); Glycerol-3-phosphate dehydrogenase [NAD(+)], cytoplasmic (GPD1, P21695); 1-acyl-sn-glycerol-3-phosphate acyltransferase alpha (AGPAT1, Q99943); Diacylglycerol O-acyltransferase 1 (DGAT1, O75907); Phosphatidate phosphatase LPIN1 (LPIN1, Q14693)

Metabolites
Coenzyme A; DG(18:3(6Z,9Z,12Z)/14:0/0:0); Dihydroxyacetone phosphate; Eicosapentaenoyl-CoA; Glycerol 3-phosphate; Hydrogen Ion; LPA(18:3(6Z,9Z,12Z)/0:0); NAD; NADH; PA(18:3(6Z,9Z,12Z)/14:0); Phosphate; TG(18:3(6Z,9Z,12Z)/14:0/20:5(5Z,8Z,11Z,14Z,17Z)); Tetradecanoyl-CoA; Water; gamma-Linolenoyl-CoA

Reactions and transport
1. NADH + Dihydroxyacetone phosphate + Hydrogen Ion => NAD + Glycerol 3-phosphate; catalysed by Glycerol-3-phosphate dehydrogenase [NAD(+)], cytoplasmic (GPD1)
2. gamma-Linolenoyl-CoA + Glycerol 3-phosphate => Coenzyme A + LPA(18:3(6Z,9Z,12Z)/0:0); catalysed by Glycerol-3-phosphate acyltransferase 1, mitochondrial (GPAM)
3. LPA(18:3(6Z,9Z,12Z)/0:0) + Tetradecanoyl-CoA => Coenzyme A + PA(18:3(6Z,9Z,12Z)/14:0); catalysed by 1-acyl-sn-glycerol-3-phosphate acyltransferase alpha (AGPAT1)
4. Water + PA(18:3(6Z,9Z,12Z)/14:0) => DG(18:3(6Z,9Z,12Z)/14:0/0:0) + Phosphate; catalysed by Phosphatidate phosphatase LPIN1 (LPIN1)
5. Eicosapentaenoyl-CoA + DG(18:3(6Z,9Z,12Z)/14:0/0:0) => Coenzyme A + TG(18:3(6Z,9Z,12Z)/14:0/20:5(5Z,8Z,11Z,14Z,17Z)); catalysed by Diacylglycerol O-acyltransferase 1 (DGAT1)

Linked pathways
Glycolysis via Dihydroxyacetone phosphate

References
PMID 18238778, PMID 21873652, PMID 16214399, PMID 8944226, PMID 24549054, PMID 7772607, PMID 14702039, PMID 17974005

Pathway: De Novo Triacylglycerol Biosynthesis TG(18:3(6Z,9Z,12Z)/14:0/20:5(5Z,8Z,11Z,14Z,17Z)) (SMP0024432, PW025307)